One subsystem of SRR9275248.asm1 (Gibbons-Lab/2021_microbiome_course_data), a genome-scale metabolic model of an organism or community that the file does not name: 5 reactions and 7 genes.
The model file names no subsystems; reactions are grouped by the subsystem or pathway that their identifiers have in BiGG, VMH, KEGG or MetaCyc, so a group may be only a fragment of its pathway.

1. GABA transport via ABC system  periplasm
   4-Aminobutanoate [periplasm] + ATP [cytosol] + H2O [cytosol] -> 4-Aminobutanoate [cytosol] + ADP [cytosol] + H+ [cytosol] + Phosphate [cytosol]
   Genes: k141_30_15

2. L Alaninylglutamate  LalaLglu  transport via ABC system  periplasm
   L-alanine-L-glutamate [periplasm] + ATP [cytosol] + H2O [cytosol] -> L-alanine-L-glutamate [cytosol] + ADP [cytosol] + H+ [cytosol] + Phosphate [cytosol]
   Genes: k141_28_171 and k141_28_211 and k141_28_213 and k141_31_2

3. Phenylacetaldehyde transport via ABC system  periplasm
   ATP [cytosol] + H2O [cytosol] + Phenylacetaldehyde [periplasm] -> ADP [cytosol] + H+ [cytosol] + Phenylacetaldehyde [cytosol] + Phosphate [cytosol]
   Genes: k141_31_364

4. Phenyl ethylamine transport via ABC system  periplasm
   ATP [cytosol] + H2O [cytosol] + Phenethylamine [periplasm] -> ADP [cytosol] + H+ [cytosol] + Phenethylamine [cytosol] + Phosphate [cytosol]
   Genes: k141_31_364

5. Urea transport via ABC system (periplasm)
   ATP [cytosol] + H2O [cytosol] + Urea [periplasm] -> ADP [cytosol] + H+ [cytosol] + Phosphate [cytosol] + Urea [cytosol]
   Genes: k141_12_78

Subsystem: Transport, ABC system